A KEGG organism pathway
Organism: Sphingopyxis sp. YF1 (Prokaryotes > Bacteria > Alphaproteobacteria > Sphingopyxis)
The steps and any description are KEGG's general ones. This genome's genes are matched to them by orthology.

## Genes
  EAO27_07705: 5-formyltetrahydrofolate cyclo-ligase [K01934; EC 6.3.3.2]
  EAO27_00700: dihydrofolate reductase [K00287; EC 1.5.1.3]
  EAO27_06320: serine hydroxymethyltransferase [K00600; EC 2.1.2.1]
  thyA (EAO27_07650): (GenBank) thymidylate synthase [K00560; EC 2.1.1.45]
  EAO27_18785: thymidylate synthase [K00560; EC 2.1.1.45]
  metH (EAO27_14355): (GenBank) methionine synthase [K00548; EC 2.1.1.13]
  EAO27_14365: 5-methyltetrahydrofolate--homocysteine methyltransferase [K00548; EC 2.1.1.13]

The pathway described above: Folate transport and metabolism - Sphingopyxis sp. YF1
KEGG pathway spyf04981
Class: Organismal Systems > Digestive system
